L-arabinose degradation I in an organism or community that the file does not name
Subsystem of GCA_029023785.1 (dienerlab/2026_strain_course), a genome-scale metabolic model of an organism or community that the file does not name. It holds 4 reactions and 3 genes.

- L-Arabinose <-> L-Ribulose in the cytosol. L-Arabinose aldose-ketose-isomerase (EC 5.3.1.4), encoded by CP118955_1_2014. KEGG R01761; MetaNetX MNXR107160.
- beta-L-Arabinose <-> L-Ribulose in the cytosol. L-Arabinose aldose-ketose-isomerase (EC 5.3.1.4), encoded by CP118955_1_2014.
- alpha-L-Arabinose <-> L-Ribulose in the cytosol. L-Arabinose aldose-ketose-isomerase (EC 5.3.1.4), encoded by CP118955_1_2014.
- L-ribulose-5-phosphate <-> D-Xylulose5-phosphate in the cytosol. L-ribulose-5-phosphate 4-epimerase (EC 5.1.3.4), encoded by CP118955_1_1623 or CP118955_1_2015. KEGG R05850; MetaNetX MNXR103434.